AGORA2 Enterococcus faecalis CH19: Cell wall biosynthesis
Organism: Enterococcus faecalis CH19
64 reactions and 30 genes.

1. CDP-glycerol polyglycerophosphate glycerophosphotransferase (CDPGLYCGPT)
   N-Acetyl-beta-D-mannosaminyl-1,4-N-acetyl-D- glucosaminyldiphosphoundecaprenol + 45 CDPglycerol <-> 45 CMP + 45 H+ + Prenol-45n teichoic acid  (cytosol)
   Genes: UCS_RS14985 and UCS_RS09655

2. D-alanine-polyphosphoribitol ligase (ALAPGPL)
   45 D-alanine + 45 ATP + Prenol-45n teichoic acid -> 45 AMP + 45 H2O + 45 Diphosphate + Prenol-45n teichoic acid-alanine substituted  (cytosol)
   Genes: UCS_RS16640 and UCS_RS16625 and UCS_RS16630 and UCS_RS16635

3. Teichoic acid D-alanine substituted export (TECAAE)
   Peptidoglycan polymer (n-1 subunits) + Prenol-45n teichoic acid-alanine substituted <-> glycerol teichoic acid (n=45), linked, D-ala substituted + Undecaprenyl phosphate  (cytosol)
   Genes: (UCS_RS14955 or UCS_RS13800) and (UCS_RS13805 or UCS_RS14950)

4. UDP-N-acetylglucosamine:undecaprenylphosphate N-acetylglucosamine -1-phosphate transferase (ACGAMT), EC 2.7.8.33
   UDP-N-acetyl-alpha-D-glucosamine(2-) + Undecaprenyl phosphate -> UMP + Undecaprenyl diphospho N-acetyl-glucosamine  (cytosol)
   Genes: UCS_RS13860

5. Minor teichoic acid synthesis (n=30) (TECA4S)
   H2O + 30 UDP-N-acetyl-D-galactosamine(2-) + 30 UDPglucose <-> minor teichoic acid (acetylgalactosamine glucose phosphate, n=30) + 30 UDP + 30 UMP  (cytosol)

6. phospho-N-acetylmuramoyl-pentapeptide-transferase (gamma-glutamate) (PAPPT2), EC 2.7.8.13
   UDP-N-acetylmuramoyl-L-alanyl-gamma-D-glutamyl-L-lysyl-D-alanyl-D-alanine + Undecaprenyl phosphate -> Undecaprenyl-diphospho-N-acetylmuramoyl-L-alanyl-gamma-D-glutamyl-L-lysyl-D-alanyl-D-alanine + UMP  (cytosol)
   Genes: UCS_RS08665

7. UDP-N-acetylglucosamine-N-acetylmuramyl-(pentapeptide)pyrophosphoryl-undecaprenol N-acetylglucosamine transferase (UAGPT2), EC 2.4.1.227
   Undecaprenyl-diphospho-N-acetylmuramoyl-L-alanyl-gamma-D-glutamyl-L-lysyl-D-alanyl-D-alanine + UDP-N-acetyl-alpha-D-glucosamine(2-) -> H+ + Undecaprenyl-diphospho-N-acetylmuramoyl-(N-acetylglucosamine)-L-alanyl-gamma-D-glutamyl-L-lysyl-D-alanyl-D-alanine + UDP  (cytosol)
   Genes: UCS_RS08675

8. glutamine synthetase (uaaGgla) (GLNSP2), EC 6.3.1.2
   ATP + Ammonium + Undecaprenyl-diphospho-N-acetylmuramoyl-(N-acetylglucosamine)-L-alanyl-gamma-D-glutamyl-L-lysyl-D-alanyl-D-alanine -> ADP + H+ + phosphate + Undecaprenyl-diphospho-N-acetylmuramoyl-(N-acetylglucosamine)-L-alanyl-D-isoglutaminyl-L-lysyl-D-alanyl-D-alanine  (cytosol)
   Genes: UCS_RS13690

9. phospho-N-acetylmuramoyl-pentapeptide-transferase (meso-2,6-diaminopimelate) (PAPPT3), EC 2.7.8.13
   Undecaprenyl phosphate + UDP-N-acetylmuramoyl-L-alanyl-D-glutamyl-meso-2,6-diaminopimeloyl-D-alanyl-D-alanine -> Undecaprenyl-diphospho-N-acetylmuramoyl-L-alanyl-D-glutamyl-meso-2,6-diaminopimeloyl-D-alanyl-D-alanine + UMP  (cytosol)
   Genes: UCS_RS08665

10. UDP-N-acetylglucosamine-N-acetylmuramyl-(pentapeptide)pyrophosphoryl-undecaprenol N-acetylglucosamine transferase (UAGPT3), EC 2.4.1.227
   UDP-N-acetyl-alpha-D-glucosamine(2-) + Undecaprenyl-diphospho-N-acetylmuramoyl-L-alanyl-D-glutamyl-meso-2,6-diaminopimeloyl-D-alanyl-D-alanine -> H+ + Undecaprenyl-diphospho-N-acetylmuramoyl-(N-acetylglucosamine)-L-ala-D-glu-meso-2,6-diaminopimeloyl-D-ala-D-ala + UDP  (cytosol)
   Genes: UCS_RS08675

11. glutamine synthetase (uaagmda) (GLNSP3), EC 6.3.1.2
   ATP + Ammonium + Undecaprenyl-diphospho-N-acetylmuramoyl-(N-acetylglucosamine)-L-ala-D-glu-meso-2,6-diaminopimeloyl-D-ala-D-ala -> ADP + H+ + phosphate + Undecaprenyl-diphospho-N-acetylmuramoyl-(N-acetylglucosamine)-L-alanyl-D-glutaminyl-meso-2,6-diaminopimeloyl-D-alanyl-D-alanine  (cytosol)
   Genes: UCS_RS13690

12. Peptidoglycan subunit synthesis (PEPGLY)
   Peptidoglycan polymer (n-1 subunits) + H+ + Undecaprenyl-diphospho-N-acetylmuramoyl-(N-acetylglucosamine)-L-ala-D-glu-meso-2,6-diaminopimeloyl-D-ala-D-ala -> Peptidoglycan polymer (n subunits) + CO2 + Undecaprenyl diphosphate  (cytosol)
   Genes: UCS_RS12040 or UCS_RS07210 or UCS_RS09535

13. undecaprenyl-diphosphatase (UDCPDP), EC 3.6.1.27
   H2O + Undecaprenyl diphosphate -> H+ + phosphate + Undecaprenyl phosphate  (cytosol)
   Genes: UCS_RS14720

14. Teichoic acid glucose substituted export (TECAGE)
   Peptidoglycan polymer (n-1 subunits) + Prenol-45n teichoic acid-glucose substituted <-> glycerol teichoic acid (n=45), linked, glucose substituted + Undecaprenyl phosphate  (cytosol)
   Genes: (UCS_RS13805 or UCS_RS14950) and (UCS_RS14955 or UCS_RS13800)

15. Teichoic acid unsubstituted export (TECAUE)
   Peptidoglycan polymer (n-1 subunits) + Prenol-45n teichoic acid <-> glycerol teichoic acid (n=45), linked, unsubstituted + Undecaprenyl phosphate  (cytosol)
   Genes: (UCS_RS13805 or UCS_RS14950) and (UCS_RS14955 or UCS_RS13800)

16. Polyglycerol-phosphate alpha-glucosyltransferase (PGPGT)
   Prenol-45n teichoic acid + 45 UDPglucose <-> 45 H+ + Prenol-45n teichoic acid-glucose substituted + 45 UDP  (cytosol)

17. Ethanolamine ammonia-lyase (ETHAAL), EC 4.3.1.7
   Ethanolamine -> Acetaldehyde + Ammonium  (cytosol)
   Genes: UCS_RS11510 or UCS_RS11505

18. glucosamine-1-phosphate N-acetyltransferase (G1PACT), EC 2.3.1.157
   Acetyl-CoA + D-Glucosamine 1-phosphate -> N-Acetyl-D-glucosamine 1-phosphate + CoA + H+  (cytosol)
   Genes: 1158627.3.106_5_4.peg

19. glutamine synthetase (uaaAgld) (GLNSP1), EC 6.3.1.2
   ATP + Ammonium + Undecaprenyl-diphospho-N-acetylmuramoyl-(N-acetylglucosamine)-L-alanyl-D-glutamyl-L-lysyl-D-alanyl-D-alanine -> ADP + H+ + phosphate + Undecaprenyl-diphospho-N-acetylmuramoyl-(N-acetylglucosamine)-L-alanyl-D-glutaminyl-L-lysyl-D-alanyl-D-alanine  (cytosol)
   Genes: UCS_RS13690

20. Hexadecanoyl(palmitoyl)-glycerol-3-phosphate O-acyltransferase (HDG3PACT)
   Glycerol 3-phosphate + fa6coa,Iso-C16:0 CoA Isohexadecanoyl-CoA <-> 1-hexadecanoyl-sn-glycerol 3-phosphate + CoA  (cytosol)
   Genes: UCS_RS18525 and unknown gene

21. isoheptadecanoyl-UDP-glucosyltransferase (monoglucosyl) (IHDUDPMG)
   1,2-Diisoheptadecanoyl-sn-glycerol + UDPglucose <-> H+ + Monoglucosyl-1,2 diisoheptadecanoylglycerol + UDP  (cytosol)

22. isoheptadecanoyl-UDP-glucosyltransferase (diglucosyl) (IHDUDPG)
   Monoglucosyl-1,2 diisoheptadecanoylglycerol + UDPglucose <-> Diglucosyl-1,2 diisoheptadecanoylglycerol + H+ + UDP  (cytosol)

23. isoheptadecanoyl-lipoteichoic acid synthesis (n=24), linked, unsubstituted (TECA1SI17), EC 2.7.8.12
   24 CDPglycerol + Diglucosyl-1,2 diisoheptadecanoylglycerol <-> 24 CMP + 24 H+ + Isoheptadecanoyllipoteichoic acid (n=24), linked, unsubstituted  (cytosol)
   Genes: UCS_RS14985

24. Isoheptadecanoyl-lipoteichoic acid synthesis n=24 linked glucose substituted (TECA2SI17)
   Isoheptadecanoyllipoteichoic acid (n=24), linked, unsubstituted + 24 UDPglucose <-> 24 H+ + Isoheptadecanoyllipoteichoic acid (n=24), linked, glucose substituted + 24 UDP  (cytosol)

25. Isoheptadecanoyl-lipoteichoic acid synthesis n=24 unlinked D-alanine substituted (TECA3SI17)
   24 D-alanine + 24 ATP + Isoheptadecanoyllipoteichoic acid (n=24), linked, unsubstituted -> 24 AMP + 24 H2O + Isoheptadecanoyllipoteichoic acid (n=24), linked, D-alanine substituted + 24 Diphosphate  (cytosol)
   Genes: UCS_RS16625

26. isoheptadecanoyl-lipoteichoic acid synthesis (n=24), linked, N-acetylglucosamine substituted (TECA5SI17), EC 2.7.8.-
   Isoheptadecanoyllipoteichoic acid (n=24), linked, unsubstituted + 24 UDP-N-acetyl-alpha-D-glucosamine(2-) <-> 24 H+ + Isoheptadecanoyllipoteichoic acid (n=24), linked, N-acetyl-D-glucosamine + 24 UDP  (cytosol)
   Genes: UCS_RS13860

27. phosphoglucosamine mutase (PGAMT), EC 5.4.2.10
   D-Glucosamine 1-phosphate <-> D-Glucosamine 6-phosphate  (cytosol)
   Genes: 1158627.3.1946_3.peg or 1158627.3.2145_3.peg or 1158627.3.676_3.peg

28. Stearoyl-glycerol-3-phosphate O-acyltransferase (SGAT)
   Glycerol 3-phosphate + Stearoyl-CoA (n-C18:0CoA) -> 1-octadecanoyl-sn-glycerol 3-phosphate + CoA  (cytosol)
   Genes: unknown gene and UCS_RS18525

29. Stearoyl-UDP-glucosyltransferase monoglucosyl (SUDPMGT)
   1,2-Diacyl-sn-glycerol (dioctadecanoyl, n-C18:0) + UDPglucose -> H+ + Monoglucosyl-1,2 distearoylglycerol + UDP  (cytosol)

30. Stearoyl-UDP-glucosyltransferase diglucosyl (SUDPDGT)
   Monoglucosyl-1,2 distearoylglycerol + UDPglucose -> Diglucosyl-1,2 distearoylglycerol + H+ + UDP  (cytosol)

31. stearoyl-lipoteichoic acid synthesis (n=24), linked, unsubstituted (TECA1S180), EC 2.7.8.12
   24 CDPglycerol + Diglucosyl-1,2 distearoylglycerol <-> 24 CMP + 24 H+ + Stearoyllipoteichoic acid (n=24), linked, unsubstituted  (cytosol)
   Genes: UCS_RS14985

32. Stearoyl-lipoteichoic acsd synthesis n=24 linked glucose substituted (TECA2S180)
   Stearoyllipoteichoic acid (n=24), linked, unsubstituted + 24 UDPglucose <-> 24 H+ + Stearoyllipoteichoic acid (n=24), linked, glucose substituted + 24 UDP  (cytosol)

33. Stearoyl-lipoteichoic acid synthesis n=24 unlinked D-alanine substituted (TECA3S180)
   24 D-alanine + 24 ATP + Stearoyllipoteichoic acid (n=24), linked, unsubstituted -> 24 AMP + 24 H2O + 24 Diphosphate + Stearoyllipoteichoic acid (n=24), linked, D-alanine substituted  (cytosol)
   Genes: UCS_RS16625

34. stearoyl-lipoteichoic acid synthesis (n=24), linked, N-acetylglucosamine substituted (TECA5S180), EC 2.7.8.-
   Stearoyllipoteichoic acid (n=24), linked, unsubstituted + 24 UDP-N-acetyl-alpha-D-glucosamine(2-) <-> 24 H+ + Stearoyllipoteichoic acid (n=24), linked, N-acetyl-D-glucosamine + 24 UDP  (cytosol)
   Genes: UCS_RS13860

35. Tetradecanoyl-CoA(myristoyl)-glycerol-3-phosphate O-acyltransferase (TDG3PACT)
   Glycerol 3-phosphate + Tetradecanoyl-CoA (n-C14:0CoA) <-> 1-tetradecanoyl-sn-glycerol 3-phosphate + CoA  (cytosol)
   Genes: UCS_RS18525 and unknown gene

36. DTDP-4-Dehydrorhamnose 3, 5-Epimerase (TDPDRE), EC 5.1.3.13
   dTDP-4-dehydro-6-deoxy-alpha-D-glucose(2-) -> dTDP-4-dehydro-6-deoxy-L-mannose(2-)  (cytosol)
   Genes: UCS_RS13835

37. myristoyl-lipoteichoic acid synthesis (n=24), linked, unsubstituted (TECA1S140), EC 2.7.8.12
   24 CDPglycerol + Diglucosyl-1,2 dimyristoylglycerol <-> 24 CMP + 24 H+ + Myristoyllipoteichoic acid (n=24), linked, unsubstituted  (cytosol)
   Genes: UCS_RS14985

38. Myristoyl-lipoteichoic acid synthesis n=24 unlinked D-alanine substituted (TECA3S140)
   24 D-alanine + 24 ATP + Myristoyllipoteichoic acid (n=24), linked, unsubstituted -> 24 AMP + 24 H2O + Myristoyllipoteichoic acid (n=24), linked, D-alanine substituted + 24 Diphosphate  (cytosol)
   Genes: UCS_RS16625

39. myristoyl-lipoteichoic acid synthesis (n=24), linked, N-acetylglucosamine substituted (TECA5S140), EC 2.7.8.-
   Myristoyllipoteichoic acid (n=24), linked, unsubstituted + 24 UDP-N-acetyl-alpha-D-glucosamine(2-) <-> 24 H+ + Myristoyllipoteichoic acid (n=24), linked, N-acetyl-D-glucosamine + 24 UDP  (cytosol)
   Genes: UCS_RS13860

40. palmitoyl-lipoteichoic acid synthesis (n=24), linked, unsubstituted (TECA1S160), EC 2.7.8.12
   24 CDPglycerol + Diglucosyl-1,2 dipalmitoylglycerol <-> 24 CMP + 24 H+ + Palmitoyllipoteichoic acid (n=24), linked, unsubstituted  (cytosol)
   Genes: UCS_RS14985

41. Palmitoyl-lipoteichoic acid synthesis n=24 unlinked D-alanine substituted (TECA3S160)
   24 D-alanine + 24 ATP + Palmitoyllipoteichoic acid (n=24), linked, unsubstituted -> 24 AMP + 24 H2O + Palmitoyllipoteichoic acid (n=24), linked, D-alanine substituted + 24 Diphosphate  (cytosol)
   Genes: UCS_RS16625

42. palmitoyl-lipoteichoic acid synthesis (n=24), linked, N-acetylglucosamine substituted (TECA5S160), EC 2.7.8.-
   Palmitoyllipoteichoic acid (n=24), linked, unsubstituted + 24 UDP-N-acetyl-alpha-D-glucosamine(2-) <-> 24 H+ + Palmitoyllipoteichoic acid (n=24), linked, N-acetyl-D-glucosamine + 24 UDP  (cytosol)
   Genes: UCS_RS13860

43. anteisopentadecanoyl-lipoteichoic acid synthesis (n=24), linked, unsubstituted (TECA1SAI15), EC 2.7.8.12
   24 CDPglycerol + Diglucosyl-1,2 dianteisopentadecanoylglycerol <-> Anteisopentadecanoyllipoteichoic acid (n=24), linked, unsubstituted + 24 CMP + 24 H+  (cytosol)
   Genes: UCS_RS14985

44. Anteisopentadecanoyl-lipoteichoic acid synthesis n=24 unlinked D-alanine substituted (TECA3SAI15)
   Anteisopentadecanoyllipoteichoic acid (n=24), linked, unsubstituted + 24 D-alanine + 24 ATP -> Anteisopentadecanoyllipoteichoic acid (n=24), linked, D-alanine substituted + 24 AMP + 24 H2O + 24 Diphosphate  (cytosol)
   Genes: UCS_RS16625

45. anteisopentadecanoyl-lipoteichoic acid synthesis (n=24), linked, N-acetylglucosamine substituted (TECA5SAI15), EC 2.7.8.-
   Anteisopentadecanoyllipoteichoic acid (n=24), linked, unsubstituted + 24 UDP-N-acetyl-alpha-D-glucosamine(2-) <-> Anteisopentadecanoyllipoteichoic acid (n=24), linked, N-acetyl-D-glucosamine + 24 H+ + 24 UDP  (cytosol)
   Genes: UCS_RS13860

46. anteisoheptadecanoyl-lipoteichoic acid synthesis (n=24), linked, unsubstituted (TECA1SAI17), EC 2.7.8.12
   24 CDPglycerol + Diglucosyl-1,2 dianteisoheptadecanoylglycerol <-> Anteisoheptadecanoyllipoteichoic acid (n=24), linked, unsubstituted + 24 CMP + 24 H+  (cytosol)
   Genes: UCS_RS14985

47. Anteisoheptadecanoyl-lipoteichoic acid synthesis n=24 linked glucose substituted (TECA2SAI17)
   Anteisoheptadecanoyllipoteichoic acid (n=24), linked, unsubstituted + 24 UDPglucose <-> Anteisoheptadecanoyllipoteichoic acid (n=24), linked, glucose substituted + 24 H+ + 24 UDP  (cytosol)

48. Anteisoheptadecanoyl-lipoteichoic acid synthesis n=24 unlinked D-alanine substituted (TECA3SAI17)
   Anteisoheptadecanoyllipoteichoic acid (n=24), linked, unsubstituted + 24 D-alanine + 24 ATP -> Anteisoheptadecanoyllipoteichoic acid (n=24), linked, D-alanine substituted + 24 AMP + 24 H2O + 24 Diphosphate  (cytosol)
   Genes: UCS_RS16625

49. anteisoheptadecanoyl-lipoteichoic acid synthesis (n=24), linked, N-acetylglucosamine substituted (TECA5SAI17), EC 2.7.8.-
   Anteisoheptadecanoyllipoteichoic acid (n=24), linked, unsubstituted + 24 UDP-N-acetyl-alpha-D-glucosamine(2-) <-> Anteisoheptadecanoyllipoteichoic acid (n=24), linked, N-acetyl-D-glucosamine + 24 H+ + 24 UDP  (cytosol)
   Genes: UCS_RS13860

50. isotetradecanoyl-lipoteichoic acid synthesis (n=24), linked, unsubstituted (TECA1SI14), EC 2.7.8.12
   24 CDPglycerol + Diglucosyl-1,2 diisotetradecanoylglycerol <-> 24 CMP + 24 H+ + Isotetradecanoyllipoteichoic acid (n=24), linked, unsubstituted  (cytosol)
   Genes: UCS_RS14985

51. Isotetradecanoyl-lipoteichoic acid synthesis n=24 unlinked D-alanine substituted (TECA3SI14)
   24 D-alanine + 24 ATP + Isotetradecanoyllipoteichoic acid (n=24), linked, unsubstituted -> 24 AMP + 24 H2O + Isotetradecanoyllipoteichoic acid (n=24), linked, D-alanine substituted + 24 Diphosphate  (cytosol)
   Genes: UCS_RS16625

52. isotetradecanoyl-lipoteichoic acid synthesis (n=24), linked, N-acetylglucosamine substituted (TECA5SI14), EC 2.7.8.-
   Isotetradecanoyllipoteichoic acid (n=24), linked, unsubstituted + 24 UDP-N-acetyl-alpha-D-glucosamine(2-) <-> 24 H+ + Isotetradecanoyllipoteichoic acid (n=24), linked, N-acetyl-D-glucosamine + 24 UDP  (cytosol)
   Genes: UCS_RS13860

53. isopentadecanoyl-lipoteichoic acid synthesis (n=24), linked, unsubstituted (TECA1SI15), EC 2.7.8.12
   24 CDPglycerol + Diglucosyl-1,2 diisopentadecanoylglycerol <-> 24 CMP + 24 H+ + Isopentadecanoyllipoteichoic acid (n=24), linked, unsubstituted  (cytosol)
   Genes: UCS_RS14985

54. Isopentadecanoyl-lipoteichoic acid synthesis n=24 unlinked D-alanine substituted (TECA3SI15)
   24 D-alanine + 24 ATP + Isopentadecanoyllipoteichoic acid (n=24), linked, unsubstituted -> 24 AMP + 24 H2O + Isopentadecanoyllipoteichoic acid (n=24), linked, D-alanine substituted + 24 Diphosphate  (cytosol)
   Genes: UCS_RS16625

55. isopentadecanoyl-lipoteichoic acid synthesis (n=24), linked, N-acetylglucosamine substituted (TECA5SI15), EC 2.7.8.-
   Isopentadecanoyllipoteichoic acid (n=24), linked, unsubstituted + 24 UDP-N-acetyl-alpha-D-glucosamine(2-) <-> 24 H+ + Isopentadecanoyllipoteichoic acid (n=24), linked, N-acetyl-D-glucosamine + 24 UDP  (cytosol)
   Genes: UCS_RS13860

56. isohexadecanoyl-lipoteichoic acid synthesis (n=24), linked, unsubstituted (TECA1SI16), EC 2.7.8.12
   24 CDPglycerol + Diglucosyl-1,2 diisohexadecanoylglycerol <-> 24 CMP + 24 H+ + Isohexadecanoyllipoteichoic acid (n=24), linked, unsubstituted  (cytosol)
   Genes: UCS_RS14985

57. Isohexadecanoyl-lipoteichoic acid synthesis n=24 unlinked D-alanine substituted (TECA3SI16)
   24 D-alanine + 24 ATP + Isohexadecanoyllipoteichoic acid (n=24), linked, unsubstituted -> 24 AMP + 24 H2O + Isohexadecanoyllipoteichoic acid (n=24), linked, D-alanine substituted + 24 Diphosphate  (cytosol)
   Genes: UCS_RS16625

58. isohexadecanoyl-lipoteichoic acid synthesis (n=24), linked, N-acetylglucosamine substituted (TECA5SI16), EC 2.7.8.-
   Isohexadecanoyllipoteichoic acid (n=24), linked, unsubstituted + 24 UDP-N-acetyl-alpha-D-glucosamine(2-) <-> 24 H+ + Isohexadecanoyllipoteichoic acid (n=24), linked, N-acetyl-D-glucosamine + 24 UDP  (cytosol)
   Genes: UCS_RS13860

59. UDP-N-acetylenolpyruvoylglucosamine reductase (UAPGR), EC 1.1.1.158
   H+ + NADPH + UDP-N-acetyl-3-O-(1-carboxyvinyl)-D-glucosamine -> NADP+ + UDP-N-acetylmuramate  (cytosol)
   Genes: UCS_RS16245

60. UDP-N-acetylmuramoyl-L-alanine synthetase (UAMAS), EC 6.3.2.8
   L-alanine + ATP + UDP-N-acetylmuramate -> ADP + H+ + phosphate + UDP-N-acetylmuramoyl-L-alanine  (cytosol)
   Genes: UCS_RS12775

61. UDP-N-acetylmuramoyl-L-alanyl-D-glutamate synthetase (UAMAGS), EC 6.3.2.9
   ATP + D-Glutamate + UDP-N-acetylmuramoyl-L-alanine -> ADP + H+ + phosphate + UDP-N-acetylmuramoyl-L-alanyl-D-glutamate  (cytosol)
   Genes: UCS_RS08670

62. UDP-N-acetylmuramoyl-L-alanyl-D-glutamyl-meso-2,6-diaminopimelate synthetase (UAAGDS), EC 6.3.2.13
   meso-2,6-Diaminoheptanedioate + ATP + UDP-N-acetylmuramoyl-L-alanyl-D-glutamate -> ADP + H+ + phosphate + UDP-N-acetylmuramoyl-L-alanyl-D-gamma-glutamyl-meso-2,6-diaminopimelate  (cytosol)

63. UDP-N-acetylmuramoyl-L-alanyl-D-glutamyl-meso-2,6-diaminopimeloyl-D-alanyl-D-alanine synthetase (UGMDDS), EC 6.3.2.15
   D-Alanyl-D-alanine + ATP + UDP-N-acetylmuramoyl-L-alanyl-D-gamma-glutamyl-meso-2,6-diaminopimelate -> ADP + H+ + phosphate + UDP-N-acetylmuramoyl-L-alanyl-D-glutamyl-meso-2,6-diaminopimeloyl-D-alanyl-D-alanine  (cytosol)

64. Undecaprenyl diphosphate synthase (UDCPDPS), EC 2.5.1.31
   Farnesyl diphosphate + 8 Isopentenyl diphosphate -> 8 Diphosphate + Undecaprenyl diphosphate  (cytosol)
   Genes: UCS_RS14995

Genes: UCS_RS13860, UCS_RS16640, UCS_RS16625, UCS_RS16630, UCS_RS16635, UCS_RS14985, UCS_RS09655, UCS_RS11510, UCS_RS11505, 1158627.3.106_5_4.peg, UCS_RS13690, UCS_RS18525, UCS_RS08665, UCS_RS12040, UCS_RS07210, UCS_RS09535, 1158627.3.1946_3.peg, 1158627.3.2145_3.peg, 1158627.3.676_3.peg, UCS_RS13835, UCS_RS14955, UCS_RS13800, UCS_RS13805, UCS_RS14950, UCS_RS08675, UCS_RS08670, UCS_RS12775, UCS_RS16245, UCS_RS14720, UCS_RS14995